AGORA2 Escherichia coli P0299438 9: Peptide metabolism
Organism: Escherichia coli P0299438 9
18 reactions and 8 genes.

- L-alanyl-L-aspartate + H2O <=> L-alanine + L-aspartate in the cytosol. Hydrolysis of L-alanyl-L-aspartate (EC 3.4.11.23), encoded by ECP02994389_RS00795 or ECP02994389_RS22840 or ECP02994389_RS12855 or ECP02994389_RS05445 or ECP02994389_RS01490 or ECP02994389_RS04870 or ECP02994389_RS13560 or (ECP02994389_RS04870 or ECP02994389_RS23185).
- L-alanyl-L-glutamine + H2O <=> L-alanine + L-glutamine in the cytosol. Hydrolysis of L-alanyl-L-glutamine (EC 3.4.11.23), encoded by ECP02994389_RS00795 or ECP02994389_RS22840 or ECP02994389_RS12855 or ECP02994389_RS05445 or ECP02994389_RS01490 or ECP02994389_RS04870 or ECP02994389_RS13560 or (ECP02994389_RS04870 or ECP02994389_RS23185).
- L-alanyl-L-glutamate + H2O <=> L-alanine + L-glutamate in the cytosol. Hydrolysis of L-alanyl-L-glutamate (EC 3.4.11.23), encoded by ECP02994389_RS00795 or ECP02994389_RS22840 or ECP02994389_RS12855 or ECP02994389_RS05445 or ECP02994389_RS01490 or ECP02994389_RS04870 or ECP02994389_RS13560 or (ECP02994389_RS04870 or ECP02994389_RS23185).
- L-alanylglycine + H2O <=> L-alanine + Glycine in the cytosol. Hydrolysis of L-alanylglycine (EC 3.4.11.23), encoded by ECP02994389_RS00795 or ECP02994389_RS22840 or ECP02994389_RS12855 or ECP02994389_RS05445 or ECP02994389_RS01490 or ECP02994389_RS04870 or ECP02994389_RS13560 or (ECP02994389_RS04870 or ECP02994389_RS23185).
- L-alanyl-L-histidine + H2O <=> L-alanine + L-histidine in the cytosol. Hydrolysis of L-alanyl-L-histidine (EC 3.4.11.23), encoded by ECP02994389_RS00795 or ECP02994389_RS22840 or ECP02994389_RS12855 or ECP02994389_RS05445 or ECP02994389_RS01490 or ECP02994389_RS04870 or ECP02994389_RS13560 or (ECP02994389_RS04870 or ECP02994389_RS23185).
- L-alanyl-L-leucine + H2O <=> L-alanine + L-leucine in the cytosol. Hydrolysis of L-alanyl-L-leucine (EC 3.4.11.23), encoded by ECP02994389_RS00795 or ECP02994389_RS22840 or ECP02994389_RS12855 or ECP02994389_RS05445 or ECP02994389_RS01490 or ECP02994389_RS04870 or ECP02994389_RS13560 or (ECP02994389_RS23185 or ECP02994389_RS04870).
- L-alanyl-L-threonine + H2O <=> L-alanine + L-threonine in the cytosol. Hydrolysis of L-alanyl-L-threonine (EC 3.4.11.23), encoded by ECP02994389_RS00795 or ECP02994389_RS22840 or ECP02994389_RS12855 or ECP02994389_RS05445 or ECP02994389_RS01490 or ECP02994389_RS04870 or ECP02994389_RS13560 or (ECP02994389_RS04870 or ECP02994389_RS23185).
- H2O + L-methionyl-L-alanine <=> L-alanine + L-methionine in the cytosol. Hydrolysis of L-methionyl-L-alanine (EC 3.4.11.23), encoded by ECP02994389_RS00795 or ECP02994389_RS22840 or ECP02994389_RS12855 or ECP02994389_RS05445 or ECP02994389_RS01490 or ECP02994389_RS04870 or ECP02994389_RS13560 or (ECP02994389_RS04870 or ECP02994389_RS23185).
- Glycyl-L-methionine + H2O <=> Glycine + L-methionine in the cytosol. Hydrolysis of Glycyl-L-methionine (EC 3.4.11.23), encoded by ECP02994389_RS00795 or ECP02994389_RS22840 or ECP02994389_RS12855 or ECP02994389_RS05445 or ECP02994389_RS01490 or ECP02994389_RS04870 or ECP02994389_RS13560 or (ECP02994389_RS04870 or ECP02994389_RS23185).
- Glycyl-L-asparagine + H2O <=> L-asparagine + Glycine in the cytosol. Hydrolysis of Glycyl-L-asparagine (EC 3.4.11.23), encoded by ECP02994389_RS00795 or ECP02994389_RS22840 or ECP02994389_RS12855 or ECP02994389_RS05445 or ECP02994389_RS01490 or ECP02994389_RS04870 or ECP02994389_RS13560 or (ECP02994389_RS23185 or ECP02994389_RS04870).
- Glycyl-L-aspartate + H2O <=> L-aspartate + Glycine in the cytosol. Hydrolysis of Glycyl-L-aspartate (EC 3.4.11.23), encoded by ECP02994389_RS00795 or ECP02994389_RS22840 or ECP02994389_RS12855 or ECP02994389_RS05445 or ECP02994389_RS01490 or ECP02994389_RS04870 or ECP02994389_RS13560 or (ECP02994389_RS23185 or ECP02994389_RS04870).
- Glycyl-L-glutamine + H2O <=> L-glutamine + Glycine in the cytosol. Hydrolysis of Glycyl-L-glutamine (EC 3.4.11.23), encoded by ECP02994389_RS00795 or ECP02994389_RS22840 or ECP02994389_RS12855 or ECP02994389_RS05445 or ECP02994389_RS01490 or ECP02994389_RS04870 or ECP02994389_RS13560 or (ECP02994389_RS04870 or ECP02994389_RS23185).
- Glycyl-L-glutamate + H2O <=> L-glutamate + Glycine in the cytosol. Hydrolysis of Glycyl-L-glutamate (EC 3.4.11.23), encoded by ECP02994389_RS00795 or ECP02994389_RS22840 or ECP02994389_RS12855 or ECP02994389_RS05445 or ECP02994389_RS01490 or ECP02994389_RS04870 or ECP02994389_RS13560 or (ECP02994389_RS04870 or ECP02994389_RS23185).
- Glycylleucine + H2O <=> Glycine + L-leucine in the cytosol. Hydrolysis of Glycylleucine (EC 3.4.11.2), encoded by ECP02994389_RS00795 or ECP02994389_RS22840 or ECP02994389_RS12855 or ECP02994389_RS05445 or ECP02994389_RS01490 or ECP02994389_RS04870 or ECP02994389_RS13560 or (ECP02994389_RS04870 or ECP02994389_RS23185).
- Glycylphenylalanine + H2O <=> Glycine + L-phenylalanine in the cytosol. Hydrolysis of Glycylphenylalanine (EC 3.4.11.2), encoded by ECP02994389_RS00795 or ECP02994389_RS22840 or ECP02994389_RS12855 or ECP02994389_RS05445 or ECP02994389_RS01490 or ECP02994389_RS04870 or ECP02994389_RS13560 or (ECP02994389_RS04870 or ECP02994389_RS23185).
- Glycylproline + H2O <=> Glycine + L-proline in the cytosol. Hydrolysis of Prolylglycine (EC 3.4.13.18), encoded by ECP02994389_RS00795 or ECP02994389_RS22840 or ECP02994389_RS12855 or ECP02994389_RS05445 or ECP02994389_RS01490 or ECP02994389_RS04870 or ECP02994389_RS13560 or (ECP02994389_RS23185 or ECP02994389_RS04870).
- Glycyl-L-tyrosine + H2O <=> Glycine + L-tyrosine in the cytosol. Hydrolysis of Glycyl-L-tyrosine (EC 3.4.11.23), encoded by ECP02994389_RS00795 or ECP02994389_RS22840 or ECP02994389_RS12855 or ECP02994389_RS05445 or ECP02994389_RS01490 or ECP02994389_RS04870 or ECP02994389_RS13560 or (ECP02994389_RS23185 or ECP02994389_RS04870).
- Gly-Cys + H2O => L-cysteine + Glycine in the cytosol. Gly-Cys aminopeptidase, encoded by ECP02994389_RS00795 or ECP02994389_RS22840 or ECP02994389_RS12855 or ECP02994389_RS05445 or ECP02994389_RS01490 or ECP02994389_RS04870 or ECP02994389_RS13560 or (ECP02994389_RS04870 or ECP02994389_RS23185).